One subsystem of AGORA2 Enterococcus faecium EnGen0321, a genome-scale metabolic model of Enterococcus faecium EnGen0321, version 2.01: 3 reactions and 4 genes.

1. formimidoylglutamase, EC 3.5.3.8
   N-Formimidoyl-L-glutamate + Water + proton → Formamide + L-glutamate  (cytosol)
   Genes: UKM_RS17395

2. histidinol-phosphatase, EC 3.1.3.15
   Water + L-Histidinol phosphate → L-Histidinol + hydrogenphosphate  (cytosol)
   Genes: 1158650.3.2846_11.peg or 1158650.3.325_11.peg

3. N-Formyl-L-aspartate amidohydrolase
   Water + N-Formyl-L-aspartate ⇌ L-aspartate + Formate  (cytosol)
   Genes: UKM_RS06360

Subsystem: Histidine metabolism